Vitamin A metabolism in Streptococcus agalactiae GB00535
Subsystem of AGORA2 Streptococcus agalactiae GB00535, a genome-scale metabolic model of Streptococcus agalactiae GB00535, version 2.01. It holds 4 reactions and 6 genes.

1. Retinol Dehydrogenase (All-Trans), EC 1.1.1.1, 1.1.1.105
   NAD+ + All-trans-Retinol ⇌ H+ + NADH + All-trans-Retinal  (cytosol)
   Genes: QOR44_RS07990 [WP_001200719.1] or SAG0325_RS119130 or SAG0325_RS119135

2. Retinol Isomerase (11-Cis), EC 5.2.1.7
   All-trans-Retinol ⇌ 11-cis-retinol  (cytosol)
   Genes: tpiA [WP_000087883.1]

3. Long-Chain-Alcohol O-Fatty-Acyltransferase, EC 2.3.1.75, 2.3.1.76, 2.3.1.135
   Palmitoyl-CoA (n-C16:0CoA) + 11-cis-retinol ⇌ 11-Cis-Retinyl-Palmitate + CoA  (cytosol)
   Genes: WP_032455489.1 or SAG0325_RS111235

4. Acyl-CoA:retinol O-acyltransferase
   Acyl coenzyme A + All-trans-Retinol ⇌ Retinyl Ester + CoA + H+  (cytosol)
   Genes: WP_032455489.1 or SAG0325_RS111235